AGORA2 Enterococcus faecalis 79 3: Cholesterol metabolism
Organism: Enterococcus faecalis 79 3
4 reactions and 5 genes.

1. Dimethylallyltranstransferase (DMATT), EC 2.5.1.1
   Dimethylallyl diphosphate + Isopentenyl diphosphate → Geranyl diphosphate + Diphosphate  (cytosol)
   Genes: unknown genes and WM7_RS11345

2. Geranyltranstransferase (GRTT), EC 2.5.1.10
   Geranyl diphosphate + Isopentenyl diphosphate → Farnesyl diphosphate + Diphosphate  (cytosol)
   Genes: unknown gene and WM7_RS11345 and unknown genes

3. Farnesyltranstransferase (FRTT), EC 2.5.1.29
   Farnesyl diphosphate + Isopentenyl diphosphate → 2-trans,6-trans,10-trans-geranylgeranyl diphosphate(3-) + Diphosphate  (cytosol)
   Genes: (WM7_RS16180 or WM7_RS07425) or WM7_RS07430

4. Farnesyltranstransferase (Trans, Trans, Cis-Geranylgeranyl Diphosphate-Generating) (FT), EC 2.5.1.-
   Farnesyl diphosphate + Isopentenyl diphosphate → Diphosphate + trans,trans,cis-Geranylgeranyl diphosphate  (cytosol)
   Genes: WM7_RS17765

Genes: WM7_RS11345, WM7_RS16180, WM7_RS07425, WM7_RS07430, WM7_RS17765